Path2Models BMID000000141744: Reactions with no subsystem (part 2 of 5)
Organism: Desulfarculus baarsii (strain ATCC 33931 / DSM 2075 / VKM B-1802 / 2st14)
622 reactions and 439 genes.

131. MNXR61936_i, EC 1.3.1.76
   2 H(+) + NADH(2-) + sirohydrochlorin <=> H(+) + precorrin-2(7-) + NAD(+)  (intracellular)
   Genes: MetaCyc_GH2J_340_MONOMER

132. MNXR63613_i, EC 4.99.1.3
   4 H(+) + cobalt-precorrin-2 <=> precorrin-2(7-) + Co(2+)  (intracellular)
   Genes: MetaCyc_GH2J_2501_MONOMER or MetaCyc_GH2J_2792_MONOMER

133. MNXR6043_i, EC 2.1.1.107
   S-adenosyl-L-homocysteine + precorrin-2(7-) <=> S-adenosyl-L-methionine + precorrin-1(8-)  (intracellular)
   Genes: MetaCyc_GH2J_11_MONOMER or MetaCyc_GH2J_1792_MONOMER

134. S-adenosyl-L-methionine:uroporphyrinogen-III C-methyltransferase, EC 2.1.1.107
   H(+) + S-adenosyl-L-homocysteine + precorrin-1(8-) <=> S-adenosyl-L-methionine + uroporphyrinogen III(8-)  (intracellular)
   Genes: MetaCyc_GH2J_340_MONOMER

135. MNXR37815_i, EC 2.1.1.151
   H(+) + S-adenosyl-L-homocysteine + cobalt-precorrin-3 <=> S-adenosyl-L-methionine + cobalt-precorrin-2  (intracellular)
   Genes: MetaCyc_GH2J_2495_MONOMER

136. MNXR57541_i, EC 2.1.1.221
   H(+) + S-adenosyl-L-homocysteine + N1-methylguanine9 in tRNA <=> guanine9 in tRNA + S-adenosyl-L-methionine  (intracellular)
   Genes: MetaCyc_GH2J_3218_MONOMER

137. MNXR57540_i, EC 2.1.1.228
   H(+) + S-adenosyl-L-homocysteine + N1-methylguanine37 in tRNA <=> guanine37 in tRNA + S-adenosyl-L-methionine  (intracellular)
   Genes: MetaCyc_GH2J_3218_MONOMER

138. MNXR49040_i, EC 2.8.1.6
   H(+) + biotin + 2 5'-deoxyadenosine + 2 L-methionine zwitterion + an unsulfurated sulfur acceptor <=> dethiobiotin(1-) + 2 S-adenosyl-L-methionine + S-sulfanyl-[acceptor]  (intracellular)
   Genes: MetaCyc_GH2J_618_MONOMER

139. MNXR49618_i
   an L-cysteine desulfurase + S-sulfanyl-[acceptor] <=> an [L-cysteine desulfurase]-S-sulfanyl-L-cysteine + a sulfur acceptor  (intracellular)
   Genes: MetaCyc_GH2J_702_MONOMER

140. MNXR24160_i, EC 2.8.1.7
   L-cysteine zwitterion + an L-cysteine desulfurase <=> L-alanine zwitterion + an [L-cysteine desulfurase]-S-sulfanyl-L-cysteine  (intracellular)
   Genes: MetaCyc_GH2J_702_MONOMER

141. MNXR22265_i
   AMP + an L-cysteine desulfurase + a thiocarboxy-adenylated-[ThiS-Protein] <=> an [L-cysteine desulfurase]-S-sulfanyl-L-cysteine + a carboxy-adenylated-[ThiS sulfur-carrier protein]  (intracellular)

142. MNXR24016_i
   a ThiI sulfur-carrier protein + AMP + a thiocarboxy-adenylated-[ThiS-Protein] <=> a [ThiI sulfur-carrier protein]-S-sulfanylcysteine + a carboxy-adenylated-[ThiS sulfur-carrier protein]  (intracellular)

143. MNXR49832_i, EC 2.8.1.7
   L-cysteine zwitterion + a [ThiI sulfur-carrier protein]-L-cysteine <=> a [ThiI sulfur-carrier protein]-S-sulfanylcysteine + L-alanine zwitterion  (intracellular)
   Genes: MetaCyc_GH2J_702_MONOMER

144. MNXR62633_i, EC 2.8.1.7
   H(+) + L-cysteine zwitterion + a sulfur acceptor <=> L-alanine zwitterion + S-sulfanyl-[acceptor]  (intracellular)
   Genes: MetaCyc_GH2J_702_MONOMER

145. MNXR49860_i, EC 2.8.1.-
   H(+) + S-adenosyl-L-homocysteine + 5'-deoxyadenosine + L-methionine zwitterion + an unsulfurated sulfur acceptor + 2-methylthio-N-6-isopentyl adenosine-37 tRNA <=> 2 S-adenosyl-L-methionine + N-6-isopentyl adenosine-37 tRNA + S-sulfanyl-[acceptor]  (intracellular)
   Genes: MetaCyc_GH2J_1111_MONOMER

146. S-adenosyl-L-methionine:tRNA 5-methylaminomethyl-2-thiouridine methyltransferase, EC 2.1.1.61
   H(+) + S-adenosyl-L-homocysteine + tRNA containing 5-methylaminomethyl-2-thiouridylate <=> S-adenosyl-L-methionine + a tRNA containing 5-aminomethyl-2-thiouridine  (intracellular)
   Genes: MetaCyc_GH2J_374_MONOMER or MetaCyc_GH2J_3211_MONOMER

147. MNXR1632_i, EC 2.1.1.64
   H(+) + S-adenosyl-L-homocysteine + ubiquinol-8 <=> S-adenosyl-L-methionine + 3-demethylubiquinol-8  (intracellular)

148. MNXR61903_i, EC 2.1.1.80
   S-adenosyl-L-methionine + peptidyl-glutamate <=> a protein-L-glutamate--O5-methyl-ester + S-adenosyl-L-homocysteine  (intracellular)
   Genes: MetaCyc_GH2J_1252_MONOMER or MetaCyc_GH2J_2820_MONOMER

149. MNXR62022_i, EC 3.1.1.61
   methanol + peptidyl-glutamate <=> a protein-L-glutamate--O5-methyl-ester + H2O  (intracellular)
   Genes: MetaCyc_GH2J_1250_MONOMER or MetaCyc_GH2J_2815_MONOMER

150. R02961, EC 2.1.1.72
   H(+) + DNA-6-Methyl-Amino-Purines + S-adenosyl-L-homocysteine <=> DNA-Adenines + S-adenosyl-L-methionine  (intracellular)
   Genes: MetaCyc_GH2J_753_MONOMER or MetaCyc_GH2J_1848_MONOMER or MetaCyc_GH2J_2578_MONOMER or MetaCyc_GH2J_2580_MONOMER

151. MNXR24120_i, EC 2.4.99.17
   2 H(+) + an epoxyqueuosine34 in tRNA + adenine + L-methionine zwitterion <=> a 7-aminomethyl-7-deazaguanosine34 in tRNA + S-adenosyl-L-methionine  (intracellular)
   Genes: MetaCyc_GH2J_1091_MONOMER

152. MNXR63854_i, EC 2.4.2.29
   7-ammoniomethyl-7-deazaguanine + a guanine34 in tRNA <=> a 7-aminomethyl-7-deazaguanosine34 in tRNA + guanine  (intracellular)
   Genes: MetaCyc_GH2J_1092_MONOMER

153. MNXR24172_i, EC 3.2.2.1
   H2O + guanosine <=> aldehydo-D-ribose + guanine  (intracellular)

154. MNXR5507_i, EC 3.2.2.-
   H2O + cytidine <=> aldehydo-D-ribose + cytosine  (intracellular)

155. MNXR6175_i, EC 3.2.2.3
   H2O + uridine <=> uracil + aldehydo-D-ribose  (intracellular)

156. MNXR24255_i
   beta-D-ribose <=> aldehydo-D-ribose  (intracellular)

157. MNXR62085_i, EC 2.4.2.29
   H(+) + queuine + a guanine34 in tRNA <=> guanine + queuosine at position 34 of a tRNA  (intracellular)
   Genes: MetaCyc_GH2J_1092_MONOMER

158. MNXR49556_i
   an epoxyqueuosine34 in tRNA <=> queuosine at position 34 of a tRNA  (intracellular)

159. MNXR36765_i, EC 2.1.1.131
   2 H(+) + precorrin-4(8-) + S-adenosyl-L-homocysteine <=> S-adenosyl-L-methionine + precorrin-3B  (intracellular)
   Genes: MetaCyc_GH2J_2500_MONOMER

160. MNXR37816_i, EC 2.1.1.131
   H(+) + S-adenosyl-L-methionine + cobalt-precorrin-3 <=> S-adenosyl-L-homocysteine + cobalt-precorrin-4  (intracellular)
   Genes: MetaCyc_GH2J_486_MONOMER or MetaCyc_GH2J_1666_MONOMER or MetaCyc_GH2J_2500_MONOMER

161. MNXR37817_i, EC 2.1.1.133
   S-adenosyl-L-homocysteine + cobalt-precorrin-5A <=> S-adenosyl-L-methionine + cobalt-precorrin-4  (intracellular)
   Genes: MetaCyc_GH2J_2498_MONOMER

162. RXN-13826
   precorrin-7: C44H52N4O14 + S-adenosyl-L-methionine <=> precorrin-8X(7-) + S-adenosyl-L-homocysteine + 2 H(+)  (intracellular)
   Genes: MetaCyc_GH2J_2497_MONOMER

163. RXN-13824
   precorrin-6B + S-adenosyl-L-methionine <=> precorrin-7: C44H52N4O14 + S-adenosyl-L-homocysteine + CO(2) + 3 H(+)  (intracellular)
   Genes: MetaCyc_GH2J_2497_MONOMER

164. MNXR62389_i, EC 2.1.1.197
   S-adenosyl-L-homocysteine + malonyl-CoA methyl ester <=> S-adenosyl-L-methionine + malonyl-CoA  (intracellular)

165. MNXR63788_i, EC 2.3.1.41
   H(+) + a palmitoyl-[acp] + malonyl-CoA <=> a 3-oxo-stearoyl-[acp] + CoA + CO(2)  (intracellular)
   Genes: MetaCyc_GH2J_2423_MONOMER or MetaCyc_GH2J_1410_MONOMER

166. RXN3O-1803
   a palmitoyl-[acp] + a malonyl-[acp] <=> a 3-oxo-stearoyl-[acp] + CO(2) + holo-[acyl-carrier protein]  (intracellular)
   Genes: MetaCyc_GH2J_2423_MONOMER

167. MNXR23932_i, EC 1.1.1.100
   H(+) + a 3-oxo-stearoyl-[acp] + NADPH <=> a (R)-3-hydroxystearoyl-[acp] + NADP(+)  (intracellular)

168. MNXR23933_i, EC 4.2.1.59
   a trans-octadec-2-enoyl-[acp] + H2O <=> a (R)-3-hydroxystearoyl-[acp]  (intracellular)

169. MNXR3146_i, EC 1.1.1.86
   H(+) + (S)-2-hydroxy-2-ethyl-3-oxobutanoate + NADPH <=> (2R,3R)-2,3-dihydroxy-3-methylpentanoate + NADP(+)  (intracellular)
   Genes: MetaCyc_GH2J_349_MONOMER

170. MNXR9994_i, EC 1.1.1.201
   H(+) + 3alpha,12alpha-dihydroxy-7-oxo-5beta-cholanate + NADPH <=> 7-epicholate + NADP(+)  (intracellular)

171. 12beta-hydroxysteroid:NADP+ 12-oxidoreductase, EC 1.1.1.238
   H(+) + 3alpha,7alpha-dihydroxy-12-oxo-5beta-cholanate + NADPH <=> 3alpha,7alpha,12beta-trihydroxy-5beta-cholanate + NADP(+)  (intracellular)

172. 3alpha,7alpha,12alpha-trihydroxy-5beta-cholanate:NADP+ 12-oxidoreductase, EC 1.1.1.176
   H(+) + 3alpha,7alpha-dihydroxy-12-oxo-5beta-cholanate + NADPH <=> cholate + NADP(+)  (intracellular)

173. MNXR21502_i, EC 1.1.1.-
   H(+) + NADH(2-) + 3-dehydrocholate <=> cholate + NAD(+)  (intracellular)

174. 3alpha,7alpha,12alpha-Trihydroxy-5beta-cholanate:NAD+ 7-oxidoreductase, EC 1.1.1.159
   H(+) + NADH(2-) + 3alpha,12alpha-dihydroxy-7-oxo-5beta-cholanate <=> cholate + NAD(+)  (intracellular)
   Genes: MetaCyc_GH2J_1134_MONOMER

175. MNXR62610_i, EC 1.1.1.35
   H(+) + NADH(2-) + 3-oxodecanoyl-CoA <=> (S)-3-hydroxydecanoyl-CoA + NAD(+)  (intracellular)
   Genes: MetaCyc_GH2J_86_MONOMER or MetaCyc_GH2J_1131_MONOMER or MetaCyc_GH2J_1738_MONOMER or MetaCyc_GH2J_1895_MONOMER or MetaCyc_GH2J_2487_MONOMER

176. MNXR22345_i, EC 1.1.1.35
   H(+) + NADH(2-) + 3-[(3aS,4S,5R,7aS)-5-hydroxy-7a-methyl-1-oxo-octahydro-1H-inden-4-yl]-3-oxopropanoyl-CoA <=> NAD(+) + 3-[(3aS,4S,5R,7aS)-5-hydroxy-7a-methyl-1-oxo-octahydro-1H-inden-4-yl]-3-hydroxypropanoyl-CoA  (intracellular)
   Genes: MetaCyc_GH2J_86_MONOMER or MetaCyc_GH2J_1131_MONOMER or MetaCyc_GH2J_1738_MONOMER or MetaCyc_GH2J_1895_MONOMER or MetaCyc_GH2J_2487_MONOMER

177. MNXR22344_i, EC 4.2.1.-
   H2O + (2E)-3-[(3aS,4S,5R,7aS)-5-hydroxy-7a-methyl-1-oxo-octahydro-1H-inden-4-yl]prop-2-enoyl-CoA <=> 3-[(3aS,4S,5R,7aS)-5-hydroxy-7a-methyl-1-oxo-octahydro-1H-inden-4-yl]-3-hydroxypropanoyl-CoA  (intracellular)

178. MNXR22320_i, EC 1.1.1.35
   H(+) + NADH(2-) + 3,24-dioxocholest-4-en-26-oyl-CoA <=> NAD(+) + 24-hydroxy-3-oxocholest-4-en-26-oyl-CoA  (intracellular)
   Genes: MetaCyc_GH2J_86_MONOMER or MetaCyc_GH2J_1131_MONOMER or MetaCyc_GH2J_1738_MONOMER or MetaCyc_GH2J_1895_MONOMER or MetaCyc_GH2J_2487_MONOMER

179. MNXR61444_i, EC 1.1.1.211, 1.1.1.35
   H(+) + NADH(2-) + 3-oxo-fatty acyl-CoA(4-) <=> a (3S)-3-hydroxyacyl-CoA + NAD(+)  (intracellular)
   Genes: MetaCyc_GH2J_86_MONOMER or MetaCyc_GH2J_1131_MONOMER or MetaCyc_GH2J_1738_MONOMER or MetaCyc_GH2J_1895_MONOMER or MetaCyc_GH2J_2487_MONOMER

180. MNXR20333_i, EC 4.2.1.17, 4.2.1.74
   H2O + a trans-2-enoyl-CoA <=> a (3S)-3-hydroxyacyl-CoA  (intracellular)
   Genes: MetaCyc_GH2J_32_MONOMER or MetaCyc_GH2J_132_MONOMER or MetaCyc_GH2J_543_MONOMER or MetaCyc_GH2J_683_MONOMER or MetaCyc_GH2J_1056_MONOMER or MetaCyc_GH2J_1119_MONOMER or MetaCyc_GH2J_1135_MONOMER or MetaCyc_GH2J_2482_MONOMER or MetaCyc_GH2J_2485_MONOMER or MetaCyc_GH2J_2933_MONOMER or MetaCyc_GH2J_3078_MONOMER or MetaCyc_GH2J_3310_MONOMER or MetaCyc_GH2J_1136_MONOMER

181. MNXR20609_i, EC 5.1.2.3
   a (3R)-3-hydroxyacyl-CoA <=> a (3S)-3-hydroxyacyl-CoA  (intracellular)
   Genes: MetaCyc_GH2J_86_MONOMER

182. 4-(phosphonooxy)threonine:NAD oxidoreductase, EC 1.1.1.262
   NADH(2-) + 3-ammonio-2-oxopropyl phosphate(1-) + CO(2) <=> 4-(phosphonooxy)-L-threonine + NAD(+)  (intracellular)
   Genes: MetaCyc_GH2J_2771_MONOMER

183. MNXR22917_i, EC 1.8.1.4
   H(+) + NADH(2-) + a [2-oxoglutarate dehydrogenase E2 protein] N6-lipoyl-L-lysine <=> a [2-oxoglutarate dehydrogenase E2 protein] N6-dihydrolipoyl-L-lysine + NAD(+)  (intracellular)
   Genes: MetaCyc_GH2J_2234_MONOMER or MetaCyc_GH2J_3033_MONOMER

184. MNXR63852_i, EC 2.3.1.61
   H(+) + a [2-oxoglutarate dehydrogenase E2 protein] N6-dihydrolipoyl-L-lysine + succinyl-CoA <=> CoA + a [2-oxoglutarate dehydrogenase E2 protein] N6-S-succinyldihydrolipoyl-L-lysine  (intracellular)

185. MNXR19607_i, EC 1.2.4.2
   2 H(+) + a [2-oxoglutarate dehydrogenase E2 protein] N6-lipoyl-L-lysine + 2-oxoglutarate <=> a [2-oxoglutarate dehydrogenase E2 protein] N6-S-succinyldihydrolipoyl-L-lysine + CO(2)  (intracellular)

186. MNXR37413_i, EC 2.3.1.41
   a 3-oxo-pimelyl-[acp] methyl ester + CO(2) + holo-[acyl-carrier protein] <=> a glutaryl-[acp] methyl ester + a malonyl-[acp]  (intracellular)
   Genes: MetaCyc_GH2J_1410_MONOMER

187. MNXR21508_i, EC 1.3.1.10
   H(+) + an enoylglutaryl-[acp] methyl ester + NADPH <=> a glutaryl-[acp] methyl ester + NADP(+)  (intracellular)

188. MNXR20967_i, EC 1.3.1.10
   H(+) + a trans-Δ3-cis-Δ7-tetradecenoyl-[acp] + NADPH <=> a cis-Δ7-tetradecenoyl-[acp] + NADP(+)  (intracellular)

189. MNXR37316_i, EC 2.3.1.41
   a 3-oxo-cis-Δ9-hexadecenoyl-[acp] + CO(2) + holo-[acyl-carrier protein] <=> a cis-Δ7-tetradecenoyl-[acp] + a malonyl-[acp]  (intracellular)
   Genes: MetaCyc_GH2J_2423_MONOMER

190. MNXR64084_i, EC 2.3.1.41
   a cis-delta15-C34:1-[acp] + a malonyl-[acp] <=> a cis-delta17-3-oxo-C36:1-[acp] + CO(2) + holo-[acyl-carrier protein]  (intracellular)
   Genes: MetaCyc_GH2J_1410_MONOMER

191. MNXR64086_i, EC 1.1.1.100
   H(+) + a cis-delta17-3-oxo-C36:1-[acp] + NADPH <=> a cis-delta17-3-hydroxyC36:1-[acp] + NADP(+)  (intracellular)

192. MNXR62989_i, EC 1.1.1.100
   H(+) + NADPH + 3-oxo-docosapentaenoyl-CoA <=> NADP(+) + 3-hydroxy-docosapentaenoyl-CoA  (intracellular)
   Genes: MetaCyc_GH2J_2425_MONOMER

193. MNXR20971_i, EC 1.3.1.10
   H(+) + a trans-Δ3-cis-Δ9-hexadecenoyl-[acp] + NADPH <=> NADP(+) + a palmitoleoyl-[acp]  (intracellular)

194. MNXR37888_i, EC 3.1.2.14
   H2O + a palmitoleoyl-[acp] <=> H(+) + holo-[acyl-carrier protein] + palmitoleate  (intracellular)

195. MNXR63989_i, EC 2.3.1.181
   an octanoyl-[acp] + lipoylprotein <=> a [lipoyl-carrier protein] N6-octanoyl-L-lysine + holo-[acyl-carrier protein]  (intracellular)
   Genes: MetaCyc_GH2J_731_MONOMER or MetaCyc_GH2J_3034_MONOMER

196. MNXR62756_i, EC 2.3.1.-
   a [glycine-cleavage complex H protein] N6-octanoyl-L-lysine + lipoylprotein <=> a [lipoyl-carrier protein] N6-octanoyl-L-lysine + glycine cleavage system lipoyl carrier  (intracellular)

197. MNXR63990_i, EC 2.8.1.8
   2 5'-deoxyadenosine + 2 L-methionine zwitterion + a [lipoyl-carrier protein] N6-lipoyl-L-lysine <=> 2 S-adenosyl-L-methionine + a [lipoyl-carrier protein] N6-octanoyl-L-lysine + 2 hydrogen sulfide  (intracellular)

198. S-adenosyl-L-methionine:fluoride adenosyltransferase, EC 2.5.1.63
   5'-deoxy-5'-fluoroadenosine + L-methionine zwitterion <=> S-adenosyl-L-methionine + fluoride  (intracellular)
   Genes: MetaCyc_GH2J_1516_MONOMER

199. MNXR20781_i, EC 1.97.1.-
   S-adenosyl-L-methionine + an inactive ribonucleoside triphosphate reductase <=> an active ribonucleoside triphosphate reductase + 5'-deoxyadenosine + L-methionine zwitterion  (intracellular)
   Genes: MetaCyc_GH2J_713_MONOMER

200. MNXR61744_i, EC 3.4.11.18
   H2O + a protein with N-terminal methionine <=> L-methionine zwitterion + a peptide  (intracellular)
   Genes: MetaCyc_GH2J_2963_MONOMER

201. MNXR61742_i, EC 3.4.11.15, 3.4.11.20, 3.4.11.21, 3.4.11.3, 3.4.11.6, 3.4.18.1, 3.4.21.-, 3.4.21.1, 3.4.21.10, 3.4.21.100, 3.4.21.102, 3.4.21.103, 3.4.21.106, 3.4.21.107, 3.4.21.108, 3.4.21.109, 3.4.21.112, 3.4.21.117, 3.4.21.118, 3.4.21.12, 3.4.21.19, 3.4.21.2, 3.4.21.20, 3.4.21.25, 3.4.21.26, 3.4.21.3, 3.4.21.34, 3.4.21.35, 3.4.21.36, 3.4.21.37, 3.4.21.39, 3.4.21.4, 3.4.21.48, 3.4.21.49, 3.4.21.50, 3.4.21.53, 3.4.21.57, 3.4.21.59, 3.4.21.61, 3.4.21.62, 3.4.21.63, 3.4.21.64, 3.4.21.65, 3.4.21.66, 3.4.21.67, 3.4.21.70, 3.4.21.71, 3.4.21.76, 3.4.21.78, 3.4.21.79, 3.4.21.80, 3.4.21.81, 3.4.21.82, 3.4.21.90, 3.4.21.91, 3.4.21.92, 3.4.21.93, 3.4.21.94, 3.4.21.96, 3.4.21.97, 3.4.21.99, 3.4.22.1, 3.4.22.10, 3.4.22.15, 3.4.22.16, 3.4.22.2, 3.4.22.25, 3.4.22.27, 3.4.22.3, 3.4.22.30, 3.4.22.31, 3.4.22.32, 3.4.22.33, 3.4.22.34, 3.4.22.35, 3.4.22.37, 3.4.22.38, 3.4.22.39, 3.4.22.41, 3.4.22.42, 3.4.22.43, 3.4.22.44, 3.4.22.46, 3.4.22.47, 3.4.22.48, 3.4.22.50, 3.4.22.51, 3.4.22.52, 3.4.22.6, 3.4.22.67, 3.4.22.7, 3.4.22.8, 3.4.23.1, 3.4.23.12, 3.4.23.16, 3.4.23.18, 3.4.23.19, 3.4.23.2, 3.4.23.20, 3.4.23.21, 3.4.23.22, 3.4.23.23, 3.4.23.24, 3.4.23.25, 3.4.23.26, 3.4.23.28, 3.4.23.29, 3.4.23.3, 3.4.23.30, 3.4.23.31, 3.4.23.32, 3.4.23.34, 3.4.23.40, 3.4.23.41, 3.4.23.42, 3.4.23.44, 3.4.23.47, 3.4.23.49, 3.4.23.5, 3.4.24.1, 3.4.24.11, 3.4.24.12, 3.4.24.15, 3.4.24.17, 3.4.24.18, 3.4.24.20, 3.4.24.21, 3.4.24.22, 3.4.24.23, 3.4.24.24, 3.4.24.25, 3.4.24.26, 3.4.24.27, 3.4.24.28, 3.4.24.29, 3.4.24.30, 3.4.24.31, 3.4.24.33, 3.4.24.34, 3.4.24.35, 3.4.24.36, 3.4.24.37, 3.4.24.38, 3.4.24.39, 3.4.24.40, 3.4.24.41, 3.4.24.42, 3.4.24.43, 3.4.24.44, 3.4.24.45, 3.4.24.46, 3.4.24.47, 3.4.24.48, 3.4.24.49, 3.4.24.50, 3.4.24.51, 3.4.24.52, 3.4.24.53, 3.4.24.54, 3.4.24.6, 3.4.24.60, 3.4.24.61, 3.4.24.62, 3.4.24.63, 3.4.24.65, 3.4.24.66, 3.4.24.67, 3.4.24.69, 3.4.24.72, 3.4.24.73, 3.4.24.74, 3.4.24.78, 3.4.24.81, 3.4.24.83, 3.4.24.85, 3.4.25.1, 5.3.4.1
   protein polypeptide chain <=> a peptide  (intracellular)
   Genes: MetaCyc_GH2J_119_MONOMER or MetaCyc_GH2J_797_MONOMER or MetaCyc_GH2J_1482_MONOMER or MetaCyc_GH2J_918_MONOMER or MetaCyc_GH2J_1484_MONOMER or MetaCyc_GH2J_3282_MONOMER or MetaCyc_GH2J_738_MONOMER

202. MNXR61807_i, EC 3.4.24.-, 3.4.24.55, 3.4.24.76, 3.4.24.77
   H2O + protein polypeptide chain <=> a peptide  (intracellular)
   Genes: MetaCyc_GH2J_119_MONOMER or MetaCyc_GH2J_797_MONOMER

203. MNXR61783_i, EC 3.4.21.83, 3.4.24.16, 3.4.24.70
   oligopeptide <=> a peptide  (intracellular)
   Genes: MetaCyc_GH2J_119_MONOMER or MetaCyc_GH2J_797_MONOMER

204. MNXR61786_i, EC 3.4.21.89
   H2O + a peptide with a leader sequence <=> a leader sequence + a peptide  (intracellular)
   Genes: MetaCyc_GH2J_2315_MONOMER

205. MNXR61809_i, EC 3.4.24.57
   H2O + a O-sialoglycoprotein <=> a peptide  (intracellular)
   Genes: MetaCyc_GH2J_959_MONOMER

206. MNXR19361_i, EC 2.1.1.77
   H(+) + S-adenosyl-L-homocysteine + a protein L-β-isoaspartate α-methyl ester <=> S-adenosyl-L-methionine + a [protein]-L-β-isoaspartate  (intracellular)
   Genes: MetaCyc_GH2J_49_MONOMER

207. MNXR19339_i, EC 2.1.1.100
   S-adenosyl-L-homocysteine + a protein c-terminal s-farnesyl-l-cysteine methyl ester <=> S-adenosyl-L-methionine + a protein c-terminal S-farnesyl-L-cysteine  (intracellular)
   Genes: MetaCyc_GH2J_2525_MONOMER

208. MNXR5286_i, EC 2.1.1.107
   H(+) + 2 S-adenosyl-L-homocysteine + precorrin-2(7-) <=> 2 S-adenosyl-L-methionine + uroporphyrinogen III(8-)  (intracellular)
   Genes: MetaCyc_GH2J_11_MONOMER or MetaCyc_GH2J_1792_MONOMER

209. MNXR4115_i, EC 2.1.1.130
   H(+) + precorrin-3A(7-) + S-adenosyl-L-homocysteine <=> S-adenosyl-L-methionine + precorrin-2(7-)  (intracellular)
   Genes: MetaCyc_GH2J_2495_MONOMER

210. MNXR62757_i, EC 2.3.1.181
   holo-[acyl-carrier protein] + a [glycine-cleavage complex H protein] N6-octanoyl-L-lysine <=> an octanoyl-[acp] + glycine cleavage system lipoyl carrier  (intracellular)
   Genes: MetaCyc_GH2J_731_MONOMER or MetaCyc_GH2J_3034_MONOMER

211. MNXR63794_i, EC 2.3.1.41
   H(+) + an octanoyl-[acp] + malonyl-CoA <=> CoA + CO(2) + a 3-oxo-decanoyl-[acp]  (intracellular)
   Genes: MetaCyc_GH2J_2423_MONOMER or MetaCyc_GH2J_1410_MONOMER

212. MNXR37882_i, EC 2.3.1.41
   CO(2) + a 3-oxo-decanoyl-[acp] + holo-[acyl-carrier protein] <=> an octanoyl-[acp] + a malonyl-[acp]  (intracellular)

213. MNXR23950_i, EC 1.3.1.9
   H(+) + NADH(2-) + a trans oct-2-enoyl-[acp] <=> an octanoyl-[acp] + NAD(+)  (intracellular)

214. MNXR24110_i, EC 1.8.1.4
   H(+) + NADH(2-) + a [pyruvate dehydrogenase E2 protein] N6-lipoyl-L-lysine <=> a [pyruvate dehydrogenase E2 protein] N6-dihydrolipoyl-L-lysine + NAD(+)  (intracellular)
   Genes: MetaCyc_GH2J_2234_MONOMER or MetaCyc_GH2J_3033_MONOMER

215. MNXR24111_i, EC 2.3.1.12
   CoA + a [pyruvate dehydrogenase E2 protein] N6-S-acetyldihydrolipoyl-L-lysine <=> a [pyruvate dehydrogenase E2 protein] N6-dihydrolipoyl-L-lysine + acetyl-CoA(4-)  (intracellular)

216. MNXR63000_i
   H(+) + CoA + H2O + N-acetylglutaminylglutamine <=> acetyl-CoA(4-) + 2 L-glutamine zwitterion  (intracellular)

217. MNXR61851_i, EC 2.3.1.9
   CoA + acetoacetyl-CoA <=> 2 acetyl-CoA(4-)  (intracellular)
   Genes: MetaCyc_GH2J_1563_MONOMER or MetaCyc_GH2J_262_MONOMER or MetaCyc_GH2J_1316_MONOMER or MetaCyc_GH2J_1317_MONOMER or MetaCyc_GH2J_1896_MONOMER or MetaCyc_GH2J_2486_MONOMER

218. MNXR62028_i, EC 2.3.1.9
   CoA + 2-methylacetoacetyl-CoA(4-) <=> acetyl-CoA(4-) + propanoyl-CoA  (intracellular)
   Genes: MetaCyc_GH2J_1563_MONOMER or MetaCyc_GH2J_262_MONOMER or MetaCyc_GH2J_1316_MONOMER or MetaCyc_GH2J_1317_MONOMER or MetaCyc_GH2J_1896_MONOMER or MetaCyc_GH2J_2486_MONOMER

219. MNXR62625_i, EC 2.3.1.9
   CoA + β-ketovaleryl-CoA <=> acetyl-CoA(4-) + propanoyl-CoA  (intracellular)
   Genes: MetaCyc_GH2J_1563_MONOMER or MetaCyc_GH2J_262_MONOMER or MetaCyc_GH2J_1316_MONOMER or MetaCyc_GH2J_1317_MONOMER or MetaCyc_GH2J_1896_MONOMER or MetaCyc_GH2J_2486_MONOMER

220. MNXR62675_i, EC 1.2.1.-
   H(+) + NADH(2-) + propanoyl-CoA <=> CoA + NAD(+) + propanal  (intracellular)

221. MNXR61938_i, EC 6.5.1.2
   DNA + NAD(+) + (deoxynucleotides)(m) <=> AMP + beta-nicotinamide D-ribonucleotide + (deoxynucleotides)(m)  (intracellular)
   Genes: MetaCyc_GH2J_2732_MONOMER

222. MNXR23378_i, EC 1.8.1.4
   H(+) + NADH(2-) + a [glycine-cleavage complex H protein] N6-lipoyl-L-lysine <=> a [glycine-cleavage complex H protein] N6-dihydrolipoyl-L-lysine + NAD(+)  (intracellular)
   Genes: MetaCyc_GH2J_2234_MONOMER or MetaCyc_GH2J_3033_MONOMER

223. MNXR20390_i, EC 2.1.2.10
   a [glycine-cleavage complex H protein] N6-aminomethyldihydrolipoyl-L-lysine + (6S)-5,6,7,8-tetrahydrofolate <=> a [glycine-cleavage complex H protein] N6-dihydrolipoyl-L-lysine + NH4(+) + (6R)-5,10-methylenetetrahydrofolate  (intracellular)

224. R09093
   (6R)-5,10-methylenetetrahydrofolate + H2O <=> formaldehyde + (6S)-5,6,7,8-tetrahydrofolate  (intracellular)

225. methanol:hydrogen-peroxide oxidoreductase, EC 1.11.1.21, 1.11.1.6, 1.11.1.7
   2 H2O + formaldehyde <=> methanol + hydrogen peroxide  (intracellular)
   Genes: Deba_0799

226. MNXR21513_i, EC 3.1.1.85
   H(+) + a pimelyl-[acp] + methanol <=> a pimelyl-[acp] methyl ester + H2O  (intracellular)

227. MNXR21512_i, EC 1.3.1.10
   H(+) + an enoylpimelyl-[acp] methyl ester + NADPH <=> a pimelyl-[acp] methyl ester + NADP(+)  (intracellular)

228. MNXR21506_i, EC 1.1.1.100
   H(+) + a 3-oxo-glutaryl-[acp] methyl ester + NADPH <=> a 3R-hydroxyglutaryl-[acp] methyl ester + NADP(+)  (intracellular)
   Genes: MetaCyc_GH2J_2425_MONOMER

229. MNXR21507_i, EC 4.2.1.59
   a 3R-hydroxyglutaryl-[acp] methyl ester <=> an enoylglutaryl-[acp] methyl ester + H2O  (intracellular)

230. MNXR19616_i, EC 1.1.1.100
   H(+) + NADPH + a 3-oxoacyl-[acp] <=> NADP(+) + a (3R)-3-hydroxyacyl-[acyl-carrier protein]  (intracellular)
   Genes: MetaCyc_GH2J_2425_MONOMER

231. MNXR19611_i, EC 4.2.1.59
   H2O + a trans-2-enoyl-[acyl-carrier protein] <=> a (3R)-3-hydroxyacyl-[acyl-carrier protein]  (intracellular)
   Genes: MetaCyc_GH2J_2141_MONOMER

232. MNXR23888_i, EC 1.1.1.100
   H(+) + a 3-oxo-petroslinoyl-[acp] + NADPH <=> a (R)-3-hydroxypetroselinoyl-[acp] + NADP(+)  (intracellular)

233. MNXR23889_i, EC 4.2.1.-
   a petrosel-2-enoyl-[acp] + H2O <=> a (R)-3-hydroxypetroselinoyl-[acp]  (intracellular)

234. MNXR64039_i, EC 1.1.1.100
   H(+) + a cis-delta13-3-oxo-C32:1-[acp] + NADPH <=> a cis-delta13-3-hydroxyC32:1-[acp] + NADP(+)  (intracellular)

235. MNXR64051_i, EC 1.1.1.100
   H(+) + a cis-delta15-3-oxo-C34:1-[acp] + NADPH <=> a cis-delta15-3-hydroxyC34:1-[acp] + NADP(+)  (intracellular)

236. MNXR64059_i, EC 1.1.1.100
   H(+) + a cis,cis-delta19,37-3-oxo-C56:2-[acp] + NADPH <=> a cis,cis-delta19,37-3-hydroxy-C56:2-[acp] + NADP(+)  (intracellular)
   Genes: MetaCyc_GH2J_2425_MONOMER

237. MNXR64065_i, EC 1.1.1.100
   H(+) + a cis,cis-delta15,27-3-oxo-C46:2-[acp] + NADPH <=> a cis,cis-delta15,27-3-hydroxyC46:2-[acp] + NADP(+)  (intracellular)
   Genes: MetaCyc_GH2J_2425_MONOMER

238. MNXR64073_i, EC 1.1.1.100
   H(+) + a cis,cis-delta9,27-3-oxo-C46:2-[acp] + NADPH <=> a cis,cis-delta9,27-3-hydroxyC46:2-[acp] + NADP(+)  (intracellular)
   Genes: MetaCyc_GH2J_2425_MONOMER

239. MNXR64052_i, EC 1.1.1.100
   H(+) + a cis-delta7-3-oxo-C26:1-[acp] + NADPH <=> a cis-delta7-3-hydroxyC26:1-[acp] + NADP(+)  (intracellular)

240. MNXR23878_i, EC 1.1.1.100
   H(+) + NADPH + a 3-oxo-myristoyl-[acp] <=> NADP(+) + an (3R)-3-hydroxymyristoyl-[acp]  (intracellular)

241. MNXR38093_i, EC 2.3.1.191
   H(+) + UDP-2,3-bis(3-hydroxytetradecanoyl)-D-glucosamine(2-) + holo-[acyl-carrier protein] <=> UDP-3-O-[(3R)-3-hydroxytetradecanoyl]-D-glucosamine(1-) + an (3R)-3-hydroxymyristoyl-[acp]  (intracellular)
   Genes: MetaCyc_GH2J_2142_MONOMER

242. MNXR23879_i, EC 4.2.1.59
   H2O + a trans tetradec-2-enoyl-[acp] <=> an (3R)-3-hydroxymyristoyl-[acp]  (intracellular)

243. MNXR38095_i, EC 2.3.1.129
   UDP-N-acetyl-alpha-D-glucosamine(2-) + an (3R)-3-hydroxymyristoyl-[acp] <=> UDP-3-O-[(3R)-3-hydroxytetradecanoyl]-N-acetyl-alpha-D-glucosamine + holo-[acyl-carrier protein]  (intracellular)
   Genes: MetaCyc_GH2J_2140_MONOMER